# Fatty acid metabolism - Otolemur garnettii (small-eared galago) (part 1 of 2)
KEGG pathway oga01212
Organism: Otolemur garnettii (small-eared galago) (Eukaryotes > Animals > Mammals > Primates)
Projected from a reference pathway through KEGG orthologs, so not all of it need apply to this organism.
Class: Pathway map

## Fatty acid biosynthesis, elongation (module M00083, complete in this genome)
Step 1: Acetyl-[acyl-carrier protein] + Malonyl-[acyl-carrier protein] => Acetoacetyl-[acp]. Acetyl-[acyl-carrier protein] + Malonyl-[acyl-carrier protein] <=> Acetoacetyl-[acp] + CO2 + Acyl-carrier protein (R04355, EC 2.3.1.179, 2.3.1.85). Catalysed by fatty acid synthase, animal type: FASN (100947008); 3-oxoacyl-[acyl-carrier-protein] synthase II: OXSM (100956951).
Step 2: Acetoacetyl-[acp] => (3R)-3-Hydroxybutanoyl-[acyl-carrier protein]. (3R)-3-Hydroxybutanoyl-[acyl-carrier protein] + NADP+ <=> Acetoacetyl-[acp] + NADPH + H+ (R04533, EC 2.3.1.85, 1.1.1.-). Catalysed by fatty acid synthase, animal type: FASN; carbonyl reductase 4 / 3-oxoacyl-[acyl-carrier protein] reductase beta subunit: CBR4 (100949547).
Step 3: (3R)-3-Hydroxybutanoyl-[acyl-carrier protein] => But-2-enoyl-[acyl-carrier protein]. (3R)-3-Hydroxybutanoyl-[acyl-carrier protein] <=> But-2-enoyl-[acyl-carrier protein] + H2O (R04428, EC 2.3.1.85, 4.2.1.-). Catalysed by fatty acid synthase, animal type: FASN; 3-hydroxyacyl-thioester dehydratase, animal type: 100958119.
Step 4: But-2-enoyl-[acyl-carrier protein] => Butyryl-[acp]. Butyryl-[acp] + NADP+ <=> But-2-enoyl-[acyl-carrier protein] + NADPH + H+ (R04430, EC 2.3.1.85, 1.3.1.-). Catalysed by fatty acid synthase, animal type: FASN; mitochondrial enoyl-[acyl-carrier protein] reductase / trans-2-enoyl-CoA reductase: MECR (100945529).
Step 5: Butyryl-[acp] + Malonyl-[acyl-carrier protein] => 3-Oxohexanoyl-[acp]. Butyryl-[acp] + Malonyl-[acyl-carrier protein] <=> 3-Oxohexanoyl-[acp] + CO2 + Acyl-carrier protein (R04952, EC 2.3.1.179, 2.3.1.85). Catalysed by fatty acid synthase, animal type: FASN; 3-oxoacyl-[acyl-carrier-protein] synthase II: OXSM.
Step 6: 3-Oxohexanoyl-[acp] => (3R)-3-Hydroxyhexanoyl-[acyl-carrier protein]. (3R)-3-Hydroxyhexanoyl-[acyl-carrier protein] + NADP+ <=> 3-Oxohexanoyl-[acp] + NADPH + H+ (R04953, EC 2.3.1.85, 1.1.1.-). Catalysed by fatty acid synthase, animal type: FASN; carbonyl reductase 4 / 3-oxoacyl-[acyl-carrier protein] reductase beta subunit: CBR4.
Step 7: (3R)-3-Hydroxyhexanoyl-[acyl-carrier protein] => trans-Hex-2-enoyl-[acp]. (3R)-3-Hydroxyhexanoyl-[acyl-carrier protein] <=> trans-Hex-2-enoyl-[acp] + H2O (R04954, EC 2.3.1.85, 4.2.1.-). Catalysed by fatty acid synthase, animal type: FASN; 3-hydroxyacyl-thioester dehydratase, animal type: 100958119.
Step 8: trans-Hex-2-enoyl-[acp] => Hexanoyl-[acp]. Hexanoyl-[acp] + NADP+ <=> trans-Hex-2-enoyl-[acp] + NADPH + H+ (R04956, EC 2.3.1.85, 1.3.1.-). Catalysed by fatty acid synthase, animal type: FASN; mitochondrial enoyl-[acyl-carrier protein] reductase / trans-2-enoyl-CoA reductase: MECR.
Step 9: Hexanoyl-[acp] + Malonyl-[acyl-carrier protein] => 3-Oxooctanoyl-[acp]. Hexanoyl-[acp] + Malonyl-[acyl-carrier protein] <=> 3-Oxooctanoyl-[acp] + CO2 + Acyl-carrier protein (R04957, EC 2.3.1.179, 2.3.1.85). Catalysed by fatty acid synthase, animal type: FASN; 3-oxoacyl-[acyl-carrier-protein] synthase II: OXSM.
Step 10: 3-Oxooctanoyl-[acp] => (3R)-3-Hydroxyoctanoyl-[acyl-carrier protein]. (3R)-3-Hydroxyoctanoyl-[acyl-carrier protein] + NADP+ <=> 3-Oxooctanoyl-[acp] + NADPH + H+ (R04536, EC 2.3.1.85, 1.1.1.-). Catalysed by fatty acid synthase, animal type: FASN; carbonyl reductase 4 / 3-oxoacyl-[acyl-carrier protein] reductase beta subunit: CBR4.
Step 11: (3R)-3-Hydroxyoctanoyl-[acyl-carrier protein] => trans-Oct-2-enoyl-[acp]. (3R)-3-Hydroxyoctanoyl-[acyl-carrier protein] <=> trans-Oct-2-enoyl-[acp] + H2O (R04537, EC 2.3.1.85, 4.2.1.-). Catalysed by fatty acid synthase, animal type: FASN; 3-hydroxyacyl-thioester dehydratase, animal type: 100958119.
Step 12: trans-Oct-2-enoyl-[acp] => Octanoyl-[acp]. Octanoyl-[acp] + NADP+ <=> trans-Oct-2-enoyl-[acp] + NADPH + H+ (R04959, EC 2.3.1.85, 1.3.1.-). Catalysed by fatty acid synthase, animal type: FASN; mitochondrial enoyl-[acyl-carrier protein] reductase / trans-2-enoyl-CoA reductase: MECR.
Step 13: Octanoyl-[acp] + Malonyl-[acyl-carrier protein] => 3-Oxodecanoyl-[acp]. Octanoyl-[acp] + Malonyl-[acyl-carrier protein] <=> 3-Oxodecanoyl-[acp] + CO2 + Acyl-carrier protein (R04960, EC 2.3.1.179, 2.3.1.85). Catalysed by fatty acid synthase, animal type: FASN; 3-oxoacyl-[acyl-carrier-protein] synthase II: OXSM.
Step 14: 3-Oxodecanoyl-[acp] => (3R)-3-Hydroxydecanoyl-[acyl-carrier protein]. (3R)-3-Hydroxydecanoyl-[acyl-carrier protein] + NADP+ <=> 3-Oxodecanoyl-[acp] + NADPH (R04534, EC 2.3.1.85, 1.1.1.-). Catalysed by fatty acid synthase, animal type: FASN; carbonyl reductase 4 / 3-oxoacyl-[acyl-carrier protein] reductase beta subunit: CBR4.
Step 15: (3R)-3-Hydroxydecanoyl-[acyl-carrier protein] => trans-Dec-2-enoyl-[acp]. (3R)-3-Hydroxydecanoyl-[acyl-carrier protein] <=> trans-Dec-2-enoyl-[acp] + H2O (R04535, EC 2.3.1.85, 4.2.1.-). Catalysed by fatty acid synthase, animal type: FASN; 3-hydroxyacyl-thioester dehydratase, animal type: 100958119.
Step 16: trans-Dec-2-enoyl-[acp] => Decanoyl-[acp]. Decanoyl-[acp] + NADP+ <=> trans-Dec-2-enoyl-[acp] + NADPH + H+ (R04962, EC 2.3.1.85, 1.3.1.-). Catalysed by fatty acid synthase, animal type: FASN; mitochondrial enoyl-[acyl-carrier protein] reductase / trans-2-enoyl-CoA reductase: MECR.
Step 17: Decanoyl-[acp] + Malonyl-[acyl-carrier protein] => 3-Oxododecanoyl-[acp]. Decanoyl-[acp] + Malonyl-[acyl-carrier protein] <=> 3-Oxododecanoyl-[acp] + CO2 + Acyl-carrier protein (R04963, EC 2.3.1.179, 2.3.1.85). Catalysed by fatty acid synthase, animal type: FASN; 3-oxoacyl-[acyl-carrier-protein] synthase II: OXSM.
Step 18: 3-Oxododecanoyl-[acp] => (3R)-3-Hydroxydodecanoyl-[acyl-carrier protein]. (3R)-3-Hydroxydodecanoyl-[acyl-carrier protein] + NADP+ <=> 3-Oxododecanoyl-[acp] + NADPH + H+ (R04964, EC 2.3.1.85, 1.1.1.-). Catalysed by fatty acid synthase, animal type: FASN; carbonyl reductase 4 / 3-oxoacyl-[acyl-carrier protein] reductase beta subunit: CBR4.
Step 19: (3R)-3-Hydroxydodecanoyl-[acyl-carrier protein] => trans-Dodec-2-enoyl-[acp]. (3R)-3-Hydroxydodecanoyl-[acyl-carrier protein] <=> trans-Dodec-2-enoyl-[acp] + H2O (R04965, EC 2.3.1.85, 4.2.1.-). Catalysed by fatty acid synthase, animal type: FASN; 3-hydroxyacyl-thioester dehydratase, animal type: 100958119.
Step 20: trans-Dodec-2-enoyl-[acp] => Dodecanoyl-[acyl-carrier protein]. Dodecanoyl-[acyl-carrier protein] + NADP+ <=> trans-Dodec-2-enoyl-[acp] + NADPH + H+ (R04725, EC 2.3.1.85, 1.3.1.-). Catalysed by fatty acid synthase, animal type: FASN; mitochondrial enoyl-[acyl-carrier protein] reductase / trans-2-enoyl-CoA reductase: MECR.
Step 21: Dodecanoyl-[acyl-carrier protein] + Malonyl-[acyl-carrier protein] => 3-Oxotetradecanoyl-[acp]. Dodecanoyl-[acyl-carrier protein] + Malonyl-[acyl-carrier protein] <=> 3-Oxotetradecanoyl-[acp] + CO2 + Acyl-carrier protein (R04726, EC 2.3.1.179, 2.3.1.85). Catalysed by fatty acid synthase, animal type: FASN; 3-oxoacyl-[acyl-carrier-protein] synthase II: OXSM.
Step 22: 3-Oxotetradecanoyl-[acp] => (3R)-3-Hydroxytetradecanoyl-[acyl-carrier protein]. (3R)-3-Hydroxytetradecanoyl-[acyl-carrier protein] + NADP+ <=> 3-Oxotetradecanoyl-[acp] + NADPH + H+ (R04566, EC 2.3.1.85, 1.1.1.-). Catalysed by fatty acid synthase, animal type: FASN; carbonyl reductase 4 / 3-oxoacyl-[acyl-carrier protein] reductase beta subunit: CBR4.
Step 23: (3R)-3-Hydroxytetradecanoyl-[acyl-carrier protein] => trans-Tetradec-2-enoyl-[acp]. (3R)-3-Hydroxytetradecanoyl-[acyl-carrier protein] <=> trans-Tetradec-2-enoyl-[acp] + H2O (R04568, EC 2.3.1.85, 4.2.1.-). Catalysed by fatty acid synthase, animal type: FASN; 3-hydroxyacyl-thioester dehydratase, animal type: 100958119.
Step 24: trans-Tetradec-2-enoyl-[acp] => Tetradecanoyl-[acp]. Tetradecanoyl-[acp] + NADP+ <=> trans-Tetradec-2-enoyl-[acp] + NADPH + H+ (R04967, EC 2.3.1.85, 1.3.1.-). Catalysed by fatty acid synthase, animal type: FASN; mitochondrial enoyl-[acyl-carrier protein] reductase / trans-2-enoyl-CoA reductase: MECR.
Step 25: Tetradecanoyl-[acp] + Malonyl-[acyl-carrier protein] => 3-Oxohexadecanoyl-[acp]. Tetradecanoyl-[acp] + Malonyl-[acyl-carrier protein] <=> 3-Oxohexadecanoyl-[acp] + CO2 + Acyl-carrier protein (R04968, EC 2.3.1.179, 2.3.1.85). Catalysed by fatty acid synthase, animal type: FASN; 3-oxoacyl-[acyl-carrier-protein] synthase II: OXSM.
Step 26: 3-Oxohexadecanoyl-[acp] => (3R)-3-Hydroxypalmitoyl-[acyl-carrier protein]. (3R)-3-Hydroxypalmitoyl-[acyl-carrier protein] + NADP+ <=> 3-Oxohexadecanoyl-[acp] + NADPH + H+ (R04543, EC 2.3.1.85, 1.1.1.-). Catalysed by fatty acid synthase, animal type: FASN; carbonyl reductase 4 / 3-oxoacyl-[acyl-carrier protein] reductase beta subunit: CBR4.
Step 27: (3R)-3-Hydroxypalmitoyl-[acyl-carrier protein] => trans-Hexadec-2-enoyl-[acp]. (3R)-3-Hydroxypalmitoyl-[acyl-carrier protein] <=> trans-Hexadec-2-enoyl-[acp] + H2O (R04544, EC 2.3.1.85, 4.2.1.-). Catalysed by fatty acid synthase, animal type: FASN; 3-hydroxyacyl-thioester dehydratase, animal type: 100958119.
Step 28: trans-Hexadec-2-enoyl-[acp] => Hexadecanoyl-[acp]. Hexadecanoyl-[acp] + NADP+ <=> trans-Hexadec-2-enoyl-[acp] + NADPH + H+ (R04970, EC 2.3.1.85, 1.3.1.-). Catalysed by fatty acid synthase, animal type: FASN; mitochondrial enoyl-[acyl-carrier protein] reductase / trans-2-enoyl-CoA reductase: MECR.

## beta-Oxidation (module M00087, complete in this genome)
Step 1: Palmitoyl-CoA => trans-Hexadec-2-enoyl-CoA. Palmitoyl-CoA + FAD <=> trans-Hexadec-2-enoyl-CoA + FADH2 (R01279, EC 1.3.3.6, 1.3.8.7, 1.3.8.8, 1.3.8.9). Catalysed by acyl-CoA oxidase: ACOX1 (100943743), ACOX3 (100951813); acyl-CoA dehydrogenase: ACADM (100946900); long-chain-acyl-CoA dehydrogenase: ACADL (100958878); very long chain acyl-CoA dehydrogenase: ACADVL (100947350).
Step 2: trans-Hexadec-2-enoyl-CoA <=> (S)-3-Hydroxyhexadecanoyl-CoA. (S)-3-Hydroxyhexadecanoyl-CoA <=> trans-Hexadec-2-enoyl-CoA + H2O (R04738, EC 4.2.1.17). Catalysed by enoyl-CoA hydratase: ECHS1 (100966373); enoyl-CoA hydratase / 3-hydroxyacyl-CoA dehydrogenase / 3,2-trans-enoyl-CoA isomerase: EHHADH (100965096); enoyl-CoA hydratase / long-chain 3-hydroxyacyl-CoA dehydrogenase: HADHA (100956476), 100959271.
Step 3: (S)-3-Hydroxyhexadecanoyl-CoA <=> 3-Oxopalmitoyl-CoA. (S)-3-Hydroxyhexadecanoyl-CoA + NAD+ <=> 3-Oxopalmitoyl-CoA + NADH + H+ (R04737, EC 1.1.1.211, 1.1.1.35). Catalysed by 3-hydroxyacyl-CoA dehydrogenase: HADH (100958096); enoyl-CoA hydratase / 3-hydroxyacyl-CoA dehydrogenase / 3,2-trans-enoyl-CoA isomerase: EHHADH; enoyl-CoA hydratase / long-chain 3-hydroxyacyl-CoA dehydrogenase: HADHA, 100959271.
Step 4: 3-Oxopalmitoyl-CoA <=> Tetradecanoyl-CoA + Acetyl-CoA. Tetradecanoyl-CoA + Acetyl-CoA <=> CoA + 3-Oxopalmitoyl-CoA (R03991, EC 2.3.1.16). Catalysed by acetyl-CoA acyltransferase 2: ACAA2 (100958557); acetyl-CoA acyltransferase: HADHB (100947025); acetyl-CoA acyltransferase 1: ACAA1 (100947919).
Step 5: Tetradecanoyl-CoA => trans-Tetradec-2-enoyl-CoA. Tetradecanoyl-CoA + FAD <=> trans-Tetradec-2-enoyl-CoA + FADH2 (R03990, EC 1.3.3.6, 1.3.8.7, 1.3.8.8, 1.3.8.9). Catalysed by acyl-CoA oxidase: ACOX1, ACOX3; acyl-CoA dehydrogenase: ACADM; long-chain-acyl-CoA dehydrogenase: ACADL; very long chain acyl-CoA dehydrogenase: ACADVL.
Step 6: trans-Tetradec-2-enoyl-CoA <=> (S)-3-Hydroxytetradecanoyl-CoA. (S)-3-Hydroxytetradecanoyl-CoA <=> trans-Tetradec-2-enoyl-CoA + H2O (R04740, EC 4.2.1.17). Catalysed by enoyl-CoA hydratase: ECHS1; enoyl-CoA hydratase / 3-hydroxyacyl-CoA dehydrogenase / 3,2-trans-enoyl-CoA isomerase: EHHADH; enoyl-CoA hydratase / long-chain 3-hydroxyacyl-CoA dehydrogenase: HADHA, 100959271.
Step 7: (S)-3-Hydroxytetradecanoyl-CoA <=> 3-Oxotetradecanoyl-CoA. (S)-3-Hydroxytetradecanoyl-CoA + NAD+ <=> 3-Oxotetradecanoyl-CoA + NADH (R04739, EC 1.1.1.211, 1.1.1.35). Catalysed by 3-hydroxyacyl-CoA dehydrogenase: HADH; enoyl-CoA hydratase / 3-hydroxyacyl-CoA dehydrogenase / 3,2-trans-enoyl-CoA isomerase: EHHADH; enoyl-CoA hydratase / long-chain 3-hydroxyacyl-CoA dehydrogenase: HADHA, 100959271.
Step 8: 3-Oxotetradecanoyl-CoA <=> Lauroyl-CoA + Acetyl-CoA. Lauroyl-CoA + Acetyl-CoA <=> CoA + 3-Oxotetradecanoyl-CoA (R03858, EC 2.3.1.16). Catalysed by acetyl-CoA acyltransferase 2: ACAA2; acetyl-CoA acyltransferase: HADHB; acetyl-CoA acyltransferase 1: ACAA1.
Step 9: Lauroyl-CoA => 2-trans-Dodecenoyl-CoA. Lauroyl-CoA + FAD <=> 2-trans-Dodecenoyl-CoA + FADH2 (R03857, EC 1.3.3.6, 1.3.8.7, 1.3.8.8). Catalysed by acyl-CoA oxidase: ACOX1, ACOX3; acyl-CoA dehydrogenase: ACADM; long-chain-acyl-CoA dehydrogenase: ACADL.
Step 10: 2-trans-Dodecenoyl-CoA <=> (S)-3-Hydroxydodecanoyl-CoA. (S)-3-Hydroxydodecanoyl-CoA <=> 2-trans-Dodecenoyl-CoA + H2O (R04170, EC 4.2.1.17). Catalysed by enoyl-CoA hydratase: ECHS1; enoyl-CoA hydratase / 3-hydroxyacyl-CoA dehydrogenase / 3,2-trans-enoyl-CoA isomerase: EHHADH; enoyl-CoA hydratase / long-chain 3-hydroxyacyl-CoA dehydrogenase: HADHA, 100959271.
Step 11: (S)-3-Hydroxydodecanoyl-CoA <=> 3-Oxododecanoyl-CoA. (S)-3-Hydroxydodecanoyl-CoA + NAD+ <=> 3-Oxododecanoyl-CoA + NADH + H+ (R04741, EC 1.1.1.211, 1.1.1.35). Catalysed by 3-hydroxyacyl-CoA dehydrogenase: HADH; enoyl-CoA hydratase / 3-hydroxyacyl-CoA dehydrogenase / 3,2-trans-enoyl-CoA isomerase: EHHADH; enoyl-CoA hydratase / long-chain 3-hydroxyacyl-CoA dehydrogenase: HADHA, 100959271.
Step 12: 3-Oxododecanoyl-CoA <=> Decanoyl-CoA + Acetyl-CoA. Decanoyl-CoA + Acetyl-CoA <=> CoA + 3-Oxododecanoyl-CoA (R04742, EC 2.3.1.16). Catalysed by acetyl-CoA acyltransferase 2: ACAA2; acetyl-CoA acyltransferase: HADHB; acetyl-CoA acyltransferase 1: ACAA1.
Step 13: Decanoyl-CoA => trans-Dec-2-enoyl-CoA. Decanoyl-CoA + FAD <=> trans-Dec-2-enoyl-CoA + FADH2 (R04754, EC 1.3.3.6, 1.3.8.7, 1.3.8.8). Catalysed by acyl-CoA oxidase: ACOX1, ACOX3; acyl-CoA dehydrogenase: ACADM; long-chain-acyl-CoA dehydrogenase: ACADL.
Step 14: trans-Dec-2-enoyl-CoA <=> (S)-Hydroxydecanoyl-CoA. (S)-Hydroxydecanoyl-CoA <=> trans-Dec-2-enoyl-CoA + H2O (R04744, EC 4.2.1.17). Catalysed by enoyl-CoA hydratase: ECHS1; enoyl-CoA hydratase / 3-hydroxyacyl-CoA dehydrogenase / 3,2-trans-enoyl-CoA isomerase: EHHADH; enoyl-CoA hydratase / long-chain 3-hydroxyacyl-CoA dehydrogenase: HADHA, 100959271.
Step 15: (S)-Hydroxydecanoyl-CoA <=> 3-Oxodecanoyl-CoA. (S)-Hydroxydecanoyl-CoA + NAD+ <=> 3-Oxodecanoyl-CoA + NADH + H+ (R04743, EC 1.1.1.211, 1.1.1.35). Catalysed by 3-hydroxyacyl-CoA dehydrogenase: HADH; enoyl-CoA hydratase / 3-hydroxyacyl-CoA dehydrogenase / 3,2-trans-enoyl-CoA isomerase: EHHADH; enoyl-CoA hydratase / long-chain 3-hydroxyacyl-CoA dehydrogenase: HADHA, 100959271.
Step 16: 3-Oxodecanoyl-CoA <=> Octanoyl-CoA + Acetyl-CoA. Octanoyl-CoA + Acetyl-CoA <=> CoA + 3-Oxodecanoyl-CoA (R03778, EC 2.3.1.16). Catalysed by acetyl-CoA acyltransferase 2: ACAA2; acetyl-CoA acyltransferase: HADHB; acetyl-CoA acyltransferase 1: ACAA1.
Step 17: Octanoyl-CoA => trans-Oct-2-enoyl-CoA. Octanoyl-CoA + FAD <=> trans-Oct-2-enoyl-CoA + FADH2 (R03777, EC 1.3.3.6, 1.3.8.7, 1.3.8.8). Catalysed by acyl-CoA oxidase: ACOX1, ACOX3; acyl-CoA dehydrogenase: ACADM; long-chain-acyl-CoA dehydrogenase: ACADL.
Step 18: trans-Oct-2-enoyl-CoA <=> (S)-3-Hydroxyoctanoyl-CoA. (S)-3-Hydroxyoctanoyl-CoA <=> trans-Oct-2-enoyl-CoA + H2O (R04746, EC 4.2.1.17). Catalysed by enoyl-CoA hydratase: ECHS1; enoyl-CoA hydratase / 3-hydroxyacyl-CoA dehydrogenase / 3,2-trans-enoyl-CoA isomerase: EHHADH; enoyl-CoA hydratase / long-chain 3-hydroxyacyl-CoA dehydrogenase: HADHA, 100959271.
Step 19: (S)-3-Hydroxyoctanoyl-CoA <=> 3-Oxooctanoyl-CoA. (S)-3-Hydroxyoctanoyl-CoA + NAD+ <=> 3-Oxooctanoyl-CoA + NADH + H+ (R04745, EC 1.1.1.211, 1.1.1.35). Catalysed by 3-hydroxyacyl-CoA dehydrogenase: HADH; enoyl-CoA hydratase / 3-hydroxyacyl-CoA dehydrogenase / 3,2-trans-enoyl-CoA isomerase: EHHADH; enoyl-CoA hydratase / long-chain 3-hydroxyacyl-CoA dehydrogenase: HADHA, 100959271.
Step 20: 3-Oxooctanoyl-CoA <=> Hexanoyl-CoA + Acetyl-CoA. Hexanoyl-CoA + Acetyl-CoA <=> CoA + 3-Oxooctanoyl-CoA (R04747, EC 2.3.1.16). Catalysed by acetyl-CoA acyltransferase 2: ACAA2; acetyl-CoA acyltransferase: HADHB; acetyl-CoA acyltransferase 1: ACAA1.
Step 21: Hexanoyl-CoA => trans-Hex-2-enoyl-CoA. Hexanoyl-CoA + FAD <=> trans-Hex-2-enoyl-CoA + FADH2 (R04751, EC 1.3.3.6, 1.3.8.1, 1.3.8.5, 1.3.8.7, 1.3.8.8). Catalysed by acyl-CoA oxidase: ACOX1, ACOX3; butyryl-CoA dehydrogenase: ACADS (100963935); acyl-CoA dehydrogenase: ACADM; long-chain-acyl-CoA dehydrogenase: ACADL; short-chain 2-methylacyl-CoA dehydrogenase: ACADSB (100953370).
Step 22: trans-Hex-2-enoyl-CoA <=> (S)-Hydroxyhexanoyl-CoA. (S)-Hydroxyhexanoyl-CoA <=> trans-Hex-2-enoyl-CoA + H2O (R04749, EC 4.2.1.17). Catalysed by enoyl-CoA hydratase: ECHS1; enoyl-CoA hydratase / 3-hydroxyacyl-CoA dehydrogenase / 3,2-trans-enoyl-CoA isomerase: EHHADH; enoyl-CoA hydratase / long-chain 3-hydroxyacyl-CoA dehydrogenase: HADHA, 100959271.
Step 23: (S)-Hydroxyhexanoyl-CoA <=> 3-Oxohexanoyl-CoA. (S)-Hydroxyhexanoyl-CoA + NAD+ <=> 3-Oxohexanoyl-CoA + NADH + H+ (R04748, EC 1.1.1.211, 1.1.1.35). Catalysed by 3-hydroxyacyl-CoA dehydrogenase: HADH; enoyl-CoA hydratase / 3-hydroxyacyl-CoA dehydrogenase / 3,2-trans-enoyl-CoA isomerase: EHHADH; enoyl-CoA hydratase / long-chain 3-hydroxyacyl-CoA dehydrogenase: HADHA, 100959271.
Step 24: 3-Oxohexanoyl-CoA <=> Butanoyl-CoA + Acetyl-CoA. Acetyl-CoA + Butanoyl-CoA <=> CoA + 3-Oxohexanoyl-CoA (R01177, EC 2.3.1.16, 2.3.1.9). Catalysed by acetyl-CoA C-acetyltransferase: ACAT1 (100947262), ACAT2 (100953561); acetyl-CoA acyltransferase 2: ACAA2; acetyl-CoA acyltransferase: HADHB; acetyl-CoA acyltransferase 1: ACAA1.
